iRS1597 (DanniD3/REI601M_lokaverkefni): Zeatin biosynthesis
Organism: Arabidopsis thaliana
7 reactions and 14 genes.
The model file names no subsystems; reactions are grouped by the subsystem or pathway that their identifiers have in BiGG, VMH, KEGG or MetaCyc, so a group may be only a fragment of its pathway.

reaction | equation | compartment | EC | gene rule | PMID
R08051[c]: 2-Isopentenyl-diphosphate:ATP delta2-isopentenyltransferase | ATP + Dimethylallyl diphosphate => Diphosphate + Isopentenyladenosine-5'-triphosphate | cytoplasm | - | IPT6 [AT1G25410] or IPT1 [AT1G68460] or IPT8 [AT3G19160] or IPT7 [AT3G23630] or IPT3 [AT3G63110] or IPT4 [AT4G24650] or IPT5 [AT5G19040] | -
R08053[c]: R08053 | Oxygen + Isopentenyladenosine-5'-triphosphate + Reduced flavoprotein => H2O + trans-Zeatin riboside triphosphate + Oxidized flavoprotein | cytoplasm | - | CYP735A2 [AT1G67110] or CYP735A1 [AT5G38450] | -
R08052[c]: 2-Isopentenyl-diphosphate:ADP delta2-isopentenyltransferase | ADP + Dimethylallyl diphosphate => Diphosphate + Isopentenyladenosine-5'-diphosphate | cytoplasm | - | IPT6 [AT1G25410] or IPT1 [AT1G68460] or IPT8 [AT3G19160] or IPT7 [AT3G23630] or IPT3 [AT3G63110] or IPT4 [AT4G24650] or IPT5 [AT5G19040] | -
R08054[c]: R08054 | Oxygen + Isopentenyladenosine-5'-diphosphate + Reduced flavoprotein => H2O + Oxidized flavoprotein + trans-Zeatin riboside diphosphate | cytoplasm | - | CYP735A2 [AT1G67110] or CYP735A1 [AT5G38450] | -
R08075[c] | UDP-glucose + Zeatin => H+ + UDP + trans-Zeatin-7-beta-D-glucoside | cytoplasm | - | UGT76C2 [AT5G05860] or UGT76C1 [AT5G05870] | -
R08076[c] | UDP-glucose + Dihydrozeatin => H+ + UDP + Dihydrozeatin-O-glucoside | cytoplasm | - | UGT85A1 [AT1G22400] or UGT73C1 [AT2G36750] or DOGT1 [AT2G36800] | -
R08055[c]: R08055 | Oxygen + Reduced flavoprotein + N6-(delta2-Isopentenyl)-adenosine 5'-monophosphate => H2O + Oxidized flavoprotein + trans-Zeatin riboside monophosphate | cytoplasm | - | CYP735A2 [AT1G67110] or CYP735A1 [AT5G38450] | -